Model Exported from COBRA Toolbox (emilpaulitz/PCM): Arginine and proline metabolism
Organism: an organism or community that the file does not name
21 reactions and 22 genes.

reaction | equation | compartment | EC | gene rule | PMID
L-proline:NADP+ 5-oxidoreductase | NADP+ + L-Proline ⇌ NADPH + 2 H+, proton + (S)-1-pyrroline-5-carboxylate | chloroplast | 1.5.1.2 | - | -
2-(Nomega-L-arginino)succinate arginine-lyase (fumarate-forming) | N-(L-Arginino)succinate ⇌ L-Arginine + 2 H+, proton + Fumarate | chloroplast | 4.3.2.1 | ATCol_0_5G18740 | -
L-arginine amidinohydrolase | H2O, water + L-Arginine ⇌ L-Ornithine + Urea | chloroplast | 3.5.3.1 | At4g08870 | -
Carbamoyl-phosphate:L-ornithine carbamoyltransferase | L-Ornithine + Carbamoyl phosphate ⇌ Orthophosphate + L-Citrulline | chloroplast | 2.1.3.3 | ATCol_0_1G66160 | -
L-Citrulline:L-aspartate ligase (AMP-forming) | Adenosine 5-triphosphate + Aspartate + L-Citrulline → Diphosphate, Pyrophosphate + Adenosine 5-monophosphate + N-(L-Arginino)succinate | chloroplast | 6.3.4.5 | ATCol_0_4G36200 | -
L-ornithine:2-oxo-acid aminotransferase | alpha-Ketoglutarate, 2-Oxoglutarate + L-Ornithine + H+, proton ⇌ Glutamate + L-glutamic | chloroplast | 2.6.1.13 | - | -
L-Aspartate:2-oxoglutarate aminotransferase | alpha-Ketoglutarate, 2-Oxoglutarate + Aspartate ⇌ Glutamate + Oxaloacetate | chloroplast | 2.6.1.1 | ATCol_0_2G27900 or ATCol_0_4G43050 | -
N2-Acetyl-L-ornithine:L-glutamate N-acetyltransferase | Glutamate + H+, proton + N-Acetylornithine → L-Ornithine + N-Acetyl-L-glutamate | chloroplast | 2.3.1.35 | - | -
ATP:N-acetyl-L-glutamate 5-phosphotransferase | Adenosine 5-triphosphate + H+, proton + N-Acetyl-L-glutamate ⇌ Adenosine 5-diphosphate + N-Acetyl-L-glutamate 5-phosphate | chloroplast | 2.7.2.8 | ATCol_0_3G51270 | -
N-acetyl-L-glutamate-5-semialdehyde:NADP+ 5-oxidoreductase (phosphrylating) | NADP+ + Orthophosphate + H+, proton + N-Acetyl-L-glutamate 5-semialdehyde ⇌ NADPH + N-Acetyl-L-glutamate 5-phosphate | chloroplast | 1.2.1.38 | ATCol_0_2G25780 | -
acetyl-CoA:L-glutamate N-acetyltransferase | [FA0705] CoA 2:0 [Acetyl coenzyme A] + Glutamate + H+, proton ⇌ CoA + N-Acetyl-L-glutamate | chloroplast | 2.3.1.1 | At2g22910 or At2g37500 or At4g37670 | -
N2-Acetyl-L-ornithine:2-oxoglutarate aminotransferase | alpha-Ketoglutarate, 2-Oxoglutarate + H+, proton + N-Acetylornithine ⇌ Glutamate + N-Acetyl-L-glutamate 5-semialdehyde | chloroplast | 2.6.1.11 | ATCol_0_1G71000 | -
L-glutamate:NADP+ oxidoreductase (deaminating) | H2O, water + NADP+ + Glutamate ⇌ NADPH + Ammonia + alpha-Ketoglutarate, 2-Oxoglutarate + H+, proton | chloroplast | 1.4.1.13, 1.4.1.3, 1.4.1.4 | - | -
L-glutamate:NAD+ oxidoreductase (deaminating) | H2O, water + NAD+ + Glutamate ⇌ NADH + Ammonia + alpha-Ketoglutarate, 2-Oxoglutarate + H+, proton | chloroplast | 1.4.1.14, 1.4.1.2, 1.4.1.3 | At5g53460 | -
(spontaneous) | L-glutamic ⇌ H2O, water + H+, proton + (S)-1-pyrroline-5-carboxylate | chloroplast | - | - | -
L-glutamine amidohydrolase | H2O, water + Glutamine → Ammonia + Glutamate | chloroplast | 1.4.7.1, 2.6.1.85, 6.3.4.2, 6.3.5.5 | ATCol_0_2G33890 or ATCol_0_2G45610 or ATCol_0_5G12860 or ATCol_0_5G51060 | -
CBP synthase | H2O, water + 2 Adenosine 5-triphosphate + Glutamine + Bicarbonate → 2 Adenosine 5-diphosphate + Orthophosphate + Glutamate + 2 H+, proton + Carbamoyl phosphate | chloroplast | 6.3.5.5 | ATCol_0_1G36130 and ATCol_0_3G35660 | -
carbon-dioxide:ammonia ligase (ADP-forming,carbamate-phosphorylating) | H2O, water + 2 Adenosine 5-triphosphate + CO2, carbon dioxide + Ammonia → 2 Adenosine 5-diphosphate + Orthophosphate + 3 H+, proton + Carbamoyl phosphate | chloroplast | 6.3.4.16 | At1g29900 | -
agmatine amidinohydrolase | H2O, water + Agmatine → Urea + Putrescine | chloroplast | 3.5.3.11 | At4g08870 | -
N2-acetyl-L-ornithine amidohydrolase | H2O, water + N-Acetylornithine → Acetate + L-Ornithine + H+, proton | chloroplast | 3.5.1.14, 3.5.1.16 | - | -
L-arginine carboxy-lyase (agmatine-forming) | L-Arginine → CO2, carbon dioxide + Agmatine | chloroplast | 4.1.1.19 | At2g16500 or At4g34710 | -